De Novo Triacylglycerol Biosynthesis TG(21:0/i-13:0/16:0) (SMP0160949)

Organism: Bos taurus
Category: Metabolite Pathway / Metabolic
Propagated by homology from SMP0035697

Description
A triglyceride (TG, triacylglycerol, TAG, or triacylglyceride) is an ester derived from glycerol and three fatty acids. Triglycerides are the main constituents of body fat in humans and other animals, as well as vegetable fat. They are also present in the blood to enable the bidirectional transference of adipose fat and blood glucose from the liver, and are a major component of human skin oils. (Wikipedia) De novo biosynthesis of triglycerides is also known as the phosphatidic acid pathway, and it is mainly associated with the liver and adipose tissue. All membrane-localized enzymes are coloured dark green in the image. First, dihydroxyacetone phosphate (or glycerone phosphate) from glycolysis is used by the cytosolic enzyme glycerol-3-phosphate dehydrogenase [NAD(+)] to synthesize sn-glycerol 3-phosphate. Second, the mitochondrial outer membrane enzyme glycerol-3-phosphate acyltransferase esterifies an acyl-group to the sn-1 position of sn-glycerol 3-phosphate to form 1-acyl-sn-glycerol 3-phosphate (lysophosphatidic acid or LPA). The next three steps are localized to the endoplasmic reticulum membrane. The enzyme 1-acyl-sn-glycerol-3-phosphate acyltransferase converts LPA into phosphatidic acid (1,2-diacyl-sn-glycerol 3-phosphate) by esterifying an acyl-group to the sn-2 position of the glycerol backbone. Next, magnesium-dependent phosphatidate phosphatase catalyzes the conversion of phosphatidic acid into diacylglycerol. Last, the enzyme diacylglycerol O-acyltransferase synthesizes triacylglycerol from diacylglycerol and a fatty acyl-CoA.

Proteins
Glycerol-3-phosphate dehydrogenase [NAD(+)], cytoplasmic (GPD1, Q5EA88)

Metabolites
Coenzyme A; DG(21:0/i-13:0/0:0); Dihydroxyacetone phosphate; Glycerol 3-phosphate; Heneicosanoyl-CoA; Hydrogen Ion; Isotridecanoyl-CoA; LysoPA(21:0/0:0); NAD; NADH; PA(21:0/i-13:0); Phosphate; TG(21:0/i-13:0/16:0); Water

Reactions among these elements
1. Dihydroxyacetone phosphate + NADH => Glycerol 3-phosphate + NAD; enzyme: Glycerol-3-phosphate dehydrogenase [NAD(+)], cytoplasmic (GPD1)
2. Heneicosanoyl-CoA + Glycerol 3-phosphate => Coenzyme A + LysoPA(21:0/0:0); enzyme: Glycerol-3-phosphate acyltransferase (GNPAT)
3. LysoPA(21:0/0:0) + Isotridecanoyl-CoA => Coenzyme A + PA(21:0/i-13:0); enzyme: 1-Acyl-sn-glycerol-3-phosphate acyltransferase (AGPAT1)
4. PA(21:0/i-13:0) + Water => DG(21:0/i-13:0/0:0) + Phosphate; enzyme: Phosphatidate phosphatase

References
PMID 16305752, PMID 16276094, PMID 11860120, PMID 19393038, PMID 11827942, PMID 12077321